Arginine and proline metabolism in Neisseria bacilliformis ATCC BAA 1200
Subsystem of EMBL GEMs Neisseria bacilliformis ATCC BAA 1200, a genome-scale metabolic model of Neisseria bacilliformis ATCC BAA 1200. It holds 27 reactions and 21 genes.
The model file names no subsystems; reactions are grouped by the subsystem or pathway that their identifiers have in BiGG, VMH, KEGG or MetaCyc, so a group may be only a fragment of its pathway.

reaction | equation | compartment | EC | gene rule | PMID
Acetylornithine deacetylase | N2-Acetyl-L-ornithine + H2O => Acetate + Ornithine | cytosol | 3.5.1.16 | - | -
Ornithine carbamoyltransferase | Carbamoyl phosphate + Ornithine <=> L-Citrulline + H+ + Phosphate | cytosol | 2.1.3.3 | argF | -
Argininosuccinate synthase | L-Aspartate + ATP + L-Citrulline => AMP + N(omega)-(L-Arginino)succinate + H+ + Diphosphate | cytosol | 6.3.4.5 | argG | -
Argininosuccinate lyase | N(omega)-(L-Arginino)succinate <=> L-Arginine + Fumarate | cytosol | 4.3.2.1 | argG or argH | -
Arginine succinyltransferase | L-Arginine + Succinyl-CoA => CoA + H+ + N2-Succinyl-L-arginine | cytosol | 2.3.1.109 | - | -
Succinylarginine dihydrolase | 2 H+ + 2 H2O + N2-Succinyl-L-arginine => CO2 + 2 Ammonium + N2-Succinyl-L-ornithine | cytosol | 3.5.3.23 | H3L91_RS04670 | -
Succinylornithine transaminase | 2-Oxoglutarate + N2-Succinyl-L-ornithine => L-Glutamate + N2-Succinyl-L-glutamate 5-semialdehyde | cytosol | 2.6.1.81 | H3L91_RS04670 | -
N-acetylglutamate synthase | Acetyl-CoA + L-Glutamate => N-Acetyl-L-glutamate + CoA + H+ | cytosol | 2.3.1.1 | argJ or argA | -
Acetylglutamate kinase | N-Acetyl-L-glutamate + ATP => N-Acetyl-L-glutamyl 5-phosphate + ADP | cytosol | 2.7.2.8 | argB | -
N-acetyl-g-glutamyl-phosphate reductase | N-Acetyl-L-glutamate 5-semialdehyde + NADP+ + Phosphate <=> N-Acetyl-L-glutamyl 5-phosphate + H+ + NADPH | cytosol | 1.2.1.38 | argC | -
Acetylornithine transaminase | N2-Acetyl-L-ornithine + 2-Oxoglutarate <=> N-Acetyl-L-glutamate 5-semialdehyde + L-Glutamate | cytosol | 2.6.1.11 | H3L91_RS04670 | -
Glutamate 5-kinase | ATP + L-Glutamate => ADP + L-Glutamate 5-phosphate | cytosol | 2.7.2.11 | proB | -
Glutamate-5-semialdehyde dehydrogenase | L-Glutamate 5-phosphate + H+ + NADPH => L-Glutamate 5-semialdehyde + NADP+ + Phosphate | cytosol | 1.2.1.41 | H3L91_RS08450 | -
L-glutamate 5-semialdehyde dehydratase (spontaneous) | L-Glutamate 5-semialdehyde => 1-Pyrroline-5-carboxylate + H+ + H2O | cytosol | - | none (spontaneous) | -
1-pyrroline-5-carboxylate dehydrogenase | 1-Pyrroline-5-carboxylate + 2 H2O + NAD+ => L-Glutamate + H+ + NADH | cytosol | 1.5.1.12 | putA | -
Pyrroline-5-carboxylate reductase | 1-Pyrroline-5-carboxylate + 2 H+ + NADPH => NADP+ + L-Proline | cytosol | 1.5.1.2 | proC | -
Proline dehydrogenase | FAD + L-Proline => 1-Pyrroline-5-carboxylate + FADH2 + H+ | cytosol | 1.5.99.8 | putA | -
Glutamate 5 semialdehyde dehydrogenase | L-Glutamate 5-phosphate + H+ + NADH => L-Glutamate 5-semialdehyde + NAD+ + Phosphate | cytosol | 1.2.1.41 | H3L91_RS08450 | -
Succinylglutamic semialdehyde dehydrogenase | H2O + NAD+ + N2-Succinyl-L-glutamate 5-semialdehyde => 2 H+ + NADH + N2-Succinyl-L-glutamate | cytosol | 1.2.1.71 | - | -
Succinylglutamate desuccinylase | H2O + N2-Succinyl-L-glutamate => L-Glutamate + Succinate | cytosol | 3.5.1.96 | - | -
Adenosylmethionine decarboxylase | S-Adenosyl-L-methionine + H+ => S-Adenosylmethioninamine + CO2 | cytosol | 4.1.1.50 | speD | -
Spermidine synthase | S-Adenosylmethioninamine + Putrescine => 5-Methylthioadenosine + H+ + Spermidine | cytosol | 2.5.1.16 | H3L91_RS05700 | -
Methylthioadenosine nucleosidase | 5-Methylthioadenosine + H2O => 5-Methylthio-D-ribose + Adenine | cytosol | 3.2.2.9 | H3L91_RS09400 | -
Aminopeptidase (pro-gly) | H2O + L-Prolinylglycine => Glycine + L-Proline | cytosol | - | pepN or H3L91_RS12100 | -
Carbamoyl-phosphate synthase (glutamine-hydrolysing) | 2 ATP + L-Glutamine + H2O + Bicarbonate => 2 ADP + Carbamoyl phosphate + L-Glutamate + 2 H+ + Phosphate | cytosol | 6.3.5.5 | carA or carB or (carA and carB) | -
Succinate-semialdehyde dehydrogenase (NAD) | H2O + NAD+ + Succinic semialdehyde => 2 H+ + NADH + Succinate | cytosol | 1.2.1.24 | H3L91_RS06060 or H3L91_RS09040 | -
Succinate-semialdehyde dehydrogenase (NADP) | H2O + NADP+ + Succinic semialdehyde => 2 H+ + NADPH + Succinate | cytosol | 1.2.1.79 | H3L91_RS06060 or H3L91_RS09040 | -

Genes: argB, argJ, argA, H3L91_RS04670, speD, argC, pepN, H3L91_RS12100, argG, argH, carA, carB, H3L91_RS08450, proB, H3L91_RS09400, argF, putA, proC, H3L91_RS05700, H3L91_RS06060, H3L91_RS09040